Lipids in Bacillus subtilis subsp. subtilis str. 168
Subsystem of cl2-1a_transposed_filled_constrained (YahyaFarooqi/AntiGEM), a genome-scale metabolic model of Bacillus subtilis subsp. subtilis str. 168. It holds 28 reactions and 21 genes.
The model file names no subsystems; reactions are grouped by the subsystem or pathway that their identifiers have in BiGG, VMH, KEGG or MetaCyc, so a group may be only a fragment of its pathway.

1. 3 hydroxyacyl CoA dehydrogenase  acetoacetyl CoA (HACD1_1), EC 1.1.1.35
   Acetoacetyl-CoA + H+ + NADH -> S 3 Hydroxybutyryl CoA + NAD+  (cytosol)
   Genes: fadN or mmgB

2. 3 hydroxyacyl CoA dehydratase  3 hydroxybutanoyl CoA (ECOAH1_1), EC 4.2.1.150, 4.2.1.17, 4.2.1.55
   S 3 Hydroxybutyryl CoA -> Crotonoyl-CoA + H2O  (cytosol)
   Genes: ldeF or fadB

3. Enoyl CoA hydratase  bacterial (ECOAH2c), EC 4.2.1.17
   2-Methylprop-2-enoyl-CoA + H2O + H+ -> S 3 Hydroxyisobutyryl CoA  (cytosol)
   Genes: ldeF or fadB

4. 3 hydroxyacyl CoA dehydratase  3 hydroxydodecanoyl CoA (ECOAH5_1), EC 4.2.1.17, 4.2.1.74
   (S)-3-Hydroxydodecanoyl-CoA -> H2O + Trans Dodec 2 enoyl CoA  (cytosol)
   Genes: fadB or ldeF

5. Acyl CoA dehydrogenase  dodecanoyl CoA (ACOAD5_1)
   H+ + NADH + Trans Dodec 2 enoyl CoA -> Dodecanoyl CoA n C120CoA + NAD+  (cytosol)
   Genes: mmgC or acdA

6. Acetyl CoA C acyltransferase  dodecanoyl CoA (ACACT6r_1)
   Acetyl-CoA + Dodecanoyl CoA n C120CoA -> 3-Oxotetradecanoyl-CoA + CoA  (cytosol)
   Genes: fadA

7. Fatty acid  CoA ligase  Iso C140 (FACOAL140_ISO)
   ATP + CoA + Fatty acid (Iso-C14:0) -> AMP + Iso C140 CoA + Diphosphate  (cytosol)
   Genes: ldeI or yhfT or lcfA or lcfB

8. 1 acylglycerol 3 phosphate O acyltransferase (AGPATr_BS)
   0.01 1 Acyl sn glycerol 3 phsophate + 0.07 Iso C170 CoA + 0.17 Anteiso C170 CoA + 0.01 Iso C140 CoA + 0.2 Iso C150 CoA + 0.34 Anteiso C150 CoA + 0.05 Iso C160 CoA + 0.1 Palmitoyl-CoA (n-C16:0CoA) + 0.03 Stearyl CoA n C180CoA + 0.03 Tetradecanoyl-CoA (n-C14:0CoA) -> 0.01 1 2 diacyl sn glycerol 3 phosphate + CoA  (cytosol)
   Genes: plsC

9. Phosphatidic acid phosphatase (PAP_BS)
   0.01 1 2 diacyl sn glycerol 3 phosphate + H2O -> 0.01 1 2 diacylglycerol + Phosphate  (cytosol)

10. UDP glucosyltransferase  monoglucosyl (UGT1_BS)
   0.01 1 2 diacylglycerol + UDPglucose -> H+ + 0.01 Monoglucosyl 1 2 diacylglycerol + UDP  (cytosol)
   Genes: ugtP

11. UDP glucosyltransferase  triglucosyl (UGT2_BS)
   0.01 1 2 diacylglycerol + 3 UDPglucose -> 3 H+ + 0.01 Triglucosyl 1 2 diacylglycerol + 3 UDP  (cytosol)
   Genes: ugtP

12. UDP glucosyltransferase  diglucosyl (UGT_BS)
   0.01 1 2 diacylglycerol + 2 UDPglucose -> 0.01 Diglucosyl 1 2 diacylglycerol + 2 H+ + 2 UDP  (cytosol)
   Genes: ugtP

13. Phosphatidate cytidylyltransferase (PHCYT_BS)
   0.01 1 2 diacyl sn glycerol 3 phosphate + CTP + H+ -> 0.01 CDPdiacylglycerol B subtilis + Diphosphate  (cytosol)
   Genes: cdsA

14. CDPdiacylglycerolsn glycerol 3 phosphate 3 phosphatidyltransferase (CDGPT_BS)
   0.01 CDPdiacylglycerol B subtilis + Glycerol 3-phosphate -> CMP + H+ + 0.01 Phosphatidylglycerophosphate B subtilis  (cytosol)
   Genes: pgsA

15. Phosphatidylglycerophosphate phosphohydrolase (PGPPH_BS)
   H2O + 0.01 Phosphatidylglycerophosphate B subtilis -> 0.01 Phosphatidylglycerol B subtils + Phosphate  (cytosol)

16. Cardiolipin synthase (CLPNS2_BS)
   0.02 Phosphatidylglycerol B subtils -> 0.01 Cardiolipin B subtilis + Glycerol  (cytosol)
   Genes: clsB or clsC or clsA

17. Lysylphosphatidylglycerol synthesis (LYSLG_BS)
   ATP + L-Lysine + 0.01 Phosphatidylglycerol B subtils -> AMP + H+ + 0.01 Lysylphophatidylglycerol + Diphosphate  (cytosol)
   Genes: BG12900

18. CDPdiacylglycerol serine O phosphatidyltransferase (CDPDSP_BS)
   0.01 CDPdiacylglycerol B subtilis + L-Serine -> CMP + H+ + 0.01 Phosphatidylserine B subtilis  (cytosol)
   Genes: pssA

19. Phosphatidylserine decarboxylase (PSDC_BS)
   0.01 Phosphatidylserine B subtilis -> CO2 + 0.01 Phosphatidylethanolamine B subtilis  (cytosol)
   Genes: psd

20. Glycerol 3 phosphate O acyltransferase (G3POA_BS)
   0.07 Iso C170 CoA + 0.17 Anteiso C170 CoA + 0.01 Iso C140 CoA + 0.2 Iso C150 CoA + 0.34 Anteiso C150 CoA + 0.05 Iso C160 CoA + Glycerol 3-phosphate + 0.1 Palmitoyl-CoA (n-C16:0CoA) + 0.03 Stearyl CoA n C180CoA + 0.03 Tetradecanoyl-CoA (n-C14:0CoA) -> 0.01 1 Acyl sn glycerol 3 phsophate + CoA  (cytosol)

21. Fatty acid  CoA ligase  Iso C150 (FACOAL150_ISO)
   ATP + CoA + Fatty acid (Iso-C15:0) -> AMP + Iso C150 CoA + Diphosphate  (cytosol)
   Genes: yhfT or ldeI or lcfA or lcfB

22. Acyl CoA dehydrogenase  decanoyl CoA (ACOAD4_1), EC 1.3.99.3
   Trans-Dec-2-enoyl-CoA + H+ + NADH -> Decanoyl CoA + NAD+  (cytosol)
   Genes: acdA or mmgC

23. Acetyl CoA C acyltransferase  decanoyl CoA (ACACT5r_1), EC 2.3.1.16
   Acetyl-CoA + Decanoyl CoA -> 3-Oxododecanoyl-CoA + CoA  (cytosol)
   Genes: fadA

24. Acyl-CoA dehydrogenase (hexadecanoyl-CoA) (ACOAD7)
   H+ + Trans-Hexadec-2-enoyl-CoA + NADH -> NAD+ + Palmitoyl-CoA (n-C16:0CoA)  (cytosol)
   Genes: mmgC or acdA

25. Fatty acid  CoA ligase  Iso C170 (FACOAL170_ISO)
   ATP + CoA + Fatty acid (Iso-C17:0) -> AMP + Iso C170 CoA + Diphosphate  (cytosol)
   Genes: yhfT or ldeI or lcfB or lcfA

26. Fatty acid  CoA ligase  anteiso C170 (FACOAL170_anteiso)
   ATP + CoA + Fatty acid (Anteiso-C17:0) -> AMP + Anteiso C170 CoA + Diphosphate  (cytosol)
   Genes: lcfA or lcfB or yhfT or ldeI

27. Fatty acid  CoA ligase  anteiso C150 (FACOAL150_anteiso)
   ATP + CoA + Fatty acid (Anteiso-C15:0) -> AMP + Anteiso C150 CoA + Diphosphate  (cytosol)
   Genes: lcfA or ldeI or yhfT or lcfB

28. Fatty acid  CoA ligase  Iso C160 (FACOAL160_ISO)
   ATP + CoA + Fatty acid (iso-C16:0) -> AMP + Iso C160 CoA + Diphosphate  (cytosol)
   Genes: lcfB or yhfT or ldeI or lcfA

Genes: fadA, plsC, pgsA, pssA, clsB, clsC, clsA, fadN, mmgB, ldeF, fadB, BG12900, psd, ugtP, ldeI, yhfT, lcfA, lcfB, acdA, mmgC, cdsA